One subsystem of AGORA2 Escherichia coli O104 H4 str Ec12 0466, a genome-scale metabolic model of Escherichia coli O104 H4 str Ec12 0466, version 2.01: 4 reactions and 9 genes.

1. geranyl-diphosphate diphosphate-lyase [(3R)-linalool-forming]
   Geranyl diphosphate + H2O ⇌ (3R)-Linalool + Diphosphate  (cytosol)
   Genes: WP_001386685.1 or AK818_RS24080

2. geranial:NAD+ oxidoreductase
   H2O + NAD+ + trans-Citral ⇌ Geranic acid + 2 H+ + NADH  (cytosol)
   Genes: WP_001289162.1 or WP_000799956.1 or AK818_RS12905

3. 3-hydroxy-5-methylhex-4-enoyl-CoA:NAD+ oxidoreductase
   3-Hydroxy-5-methylhex-4-enoyl-CoA + NAD+ ⇌ 5-Methyl-3-oxo-4-hexenoyl-CoA + H+ + NADH  (cytosol)
   Genes: AK818_RS15575 or AK818_RS06845

4. 3-hydroxy-3-(4-methylpent-3-en-1-yl)glutaryl-CoA acetate-lyase
   3-Hydroxy-3-(4-methylpent-3-en-1-yl)glutaryl-CoA ⇌ 7-Methyl-3-oxo-6-octenoyl-CoA + Acetate  (cytosol)
   Genes: WP_000224714.1 or AK818_RS11910

Subsystem: Geraniol degradation